iBM3063 (saranicolesousa/S4WC): Pantothenate and CoA biosynthesis
Organism: Homo sapiens
8 reactions and 8 genes.
The model file names no subsystems; reactions are grouped by the subsystem or pathway that their identifiers have in BiGG, VMH, KEGG or MetaCyc, so a group may be only a fragment of its pathway.

1. 3-methyl-2-oxobutanoate hydroxymethyltransferase (MTMOHT), EC 2.1.2.11
   3-methyl-2-oxobutanoate + 5,10-methylenetetrahydrofolate + H2O => 2-dehydropantoate + THF  (mitochondrion)
   Genes: IRF8
   Note: Added from model Yeast8.4.2, from metaDraft

2. acetolactate synthase (0097), EC 2.2.1.6
   H+ + 2 pyruvate => 2-acetyllactic acid + CO2  (mitochondrion)
   Genes: (3520 and CETN3) or CETN3
   Evidence: PMID 8972574
   Note: Added from model Yeast8.4.2, from metaDraft

3. acyl carrier protein synthase (ACPSm), EC 2.7.8.7
   CoA + H2O => adenosine 3',5'-bismonophosphate + 2 H+ + pantetheine 4'-phosphate  (mitochondrion)
   Genes: 4392
   Note: Added from model Yeast8.4.2, from metaDraft

4. dephospho-CoA kinase (DPCOAKm), EC 2.7.1.24
   3'-dephospho-CoA + ATP => ADP + CoA + H+  (mitochondrion)
   Genes: LRP3
   Note: Added from model Yeast8.4.2, from metaDraft

5. poylamine oxidase (POLYAO2), EC 1.5.3.17
   H2O + N(1)-acetylspermine + oxygen => 3-aminopropanal + hydrogen peroxide + N(1)-acetylspermidine  (cytosol)
   Genes: DNA2
   Evidence: PMID 12670477
   Note: Added from model Yeast8.4.2, from metaDraft

6. polyamine oxidase (POLYAO), EC 1.5.3.17
   H2O + N(1)-acetylspermidine + oxygen => 3-aminopropanal + hydrogen peroxide + N-acetylputrescine  (cytosol)
   Genes: DNA2
   Evidence: PMID 12670477
   Note: Added from model Yeast8.4.2, from metaDraft

7. aldehyde dehydrogenase (3-aminopropanal, NAD) (ALDD22x), EC 1.2.1.3
   3-aminopropanal + H2O + NAD => beta-alanine + 2 H+ + NADH  (cytosol)
   Genes: DSG1 or EIF2B1
   Evidence: PMID 12586697
   Note: Added from model Yeast8.4.2, from metaDraft

8. poylamine oxidase (POLYAO3), EC 1.5.3.17
   H2O + oxygen + spermine => 3-aminopropanal + hydrogen peroxide + spermidine  (cytosol)
   Genes: DNA2
   Evidence: PMID 12670477
   Note: Added from model Yeast8.4.2, from metaDraft

Genes: IRF8, 3520, CETN3, 4392, DSG1, EIF2B1, LRP3, DNA2